One subsystem of wasV1nowV2 (SystemsBioinformatics/cbmpy), a genome-scale metabolic model of Escherichia coli str. K-12 substr. MG1655: 8 reactions and 22 genes.
The model file names no subsystems; reactions are grouped by the subsystem or pathway that their identifiers have in BiGG, VMH, KEGG or MetaCyc, so a group may be only a fragment of its pathway.

1. D-lactate dehydrogenase, EC 1.1.1.28
   D-Lactate + NAD+ <=> H+ + NADH + Pyruvate  (cytosol)
   Genes: dld or ldhA

2. pyruvate formate lyase, EC 2.3.1.54
   CoA + Pyruvate => Acetyl-CoA + Formate  (cytosol)
   Genes: (pflD and pflC) or (pflA and pflB) or tdcE

3. Acetaldehyde dehydrogenase
   Acetyl-CoA + 2 H+ + 2 NADH <=> CoA + Ethanol + 2 NAD+  (cytosol)
   Genes: adhE

4. phosphotransacetylase, EC 2.3.1.8
   Acetyl-CoA + Phosphate <=> Acetyl phosphate + CoA  (cytosol)
   Genes: pta or eutD

5. acetate kinase, EC 2.7.2.1, 2.7.2.15
   Acetate + ATP <=> Acetyl phosphate + ADP  (cytosol)
   Genes: ackA or tdcD or purT

6. Formate-hydrogen lyase
   Formate + H+ => CO2 + H2  (cytosol)
   Genes: fdhF and hycE and hycC and hycB and hycD and hycF and hycG

7. acetaldehyde dehydrogenase (acetylating)
   Acetaldehyde + CoA + NAD+ => Acetyl-CoA + H+ + NADH  (cytosol)
   Genes: mhpF

8. acetyl-CoA synthetase, EC 6.2.1.1
   Acetate + ATP + CoA => Acetyl-CoA + AMP + Diphosphate  (cytosol)
   Genes: acs

Genes: adhE, pta, eutD, dld, ldhA, mhpF, ackA, tdcD, purT, pflD, pflC, pflA, pflB, tdcE, fdhF, hycE, hycC, hycB, hycD, hycF, hycG, acs

Subsystem: Pyruvate metabolism